One subsystem of Generic genome-scale metabolic model of Homo sapiens (QuantitativeBiology/ai-hackathon-humangem), a genome-scale metabolic model of Homo sapiens: 51 reactions and 27 genes.

1. UDP-GlcNAc:betaGal beta-1,3-N-acetylglucosaminyltransferase (LacCer pool), EC 2.4.1.206
   LacCer pool + UDP-N-acetylglucosamine => H+ + lc3Cer + UDP  (cytosol)
   Genes: B3GNT5

2. N-acetyl-beta-D-glucosaminide beta-(1,3)-galactosyltransferase (lc3Cer), EC 2.4.1.86
   lc3Cer + UDP-galactose => H+ + lc4Cer + UDP  (cytosol)
   Genes: B3GALT2 or B3GALT1 or B3GALT5

3. N-acetyllactosaminide alpha-2,3-sialyltransferase (CMP-N-acetylneuraminate), EC 2.4.3.6
   CMP-N-acetylneuraminate + lc4Cer => 3-isoLM1 + CMP  (cytosol)
   Genes: ST3GAL4 or ST3GAL3

4. 3-galactosyl-N-acetylglucosaminide 4-alpha-L-fucosyltransferase (3-isoLM1), EC 2.4.1.65
   3-isoLM1 + GDP-L-fucose => fuc-3-isoLM1 + GDP + H+  (cytosol)
   Genes: FUT5 or FUT6 or FUT3

5. 3-galactosyl-N-acetylglucosaminide 4-alpha-L-fucosyltransferase (GDP-L-fucose), EC 2.4.1.65
   GDP-L-fucose + lc4Cer => fuc-Lc4Cer + GDP + H+  (cytosol)
   Genes: FUT5 or FUT6 or FUT3

6. type 1 galactoside alpha-(1,2)-fucosyltransferase (GDP-L-fucose), EC 2.4.1.69
   GDP-L-fucose + lc4Cer => GDP + H+ + IV2Fuc-Lc4Cer  (cytosol)
   Genes: FUT1 or FUT2

7. IV2Fuc-Lc4Cer to G00042 conversion, EC 2.4.1.40
   IV2Fuc-Lc4Cer + UDP-N-acetyl-D-galactosamine => H+ + type I A glycolipid + UDP  (cytosol)
   Genes: ABO

8. 3-galactosyl-N-acetylglucosaminide 4-alpha-L-fucosyltransferase (GDP-L-fucose), EC 2.4.1.65
   GDP-L-fucose + type I A glycolipid => fucacgalfucgalacglcgalgluside heparan sulfate + GDP + H+  (cytosol)
   Genes: FUT5 or FUT6 or FUT3

9. fucosylgalactoside 3-alpha-galactosyltransferase (IV2Fuc-Lc4Cer), EC 2.4.1.37
   IV2Fuc-Lc4Cer + UDP-galactose => H+ + type I B glycolipid + UDP  (cytosol)
   Genes: ABO

10. 3-galactosyl-N-acetylglucosaminide 4-alpha-L-fucosyltransferase (G00040), EC 2.4.1.65
   G00040 + GDP + H+ <=> GDP-L-fucose + type I B glycolipid  (cytosol)
   Genes: FUT5 or FUT3

11. Galactoside alpha-1,2-L-fucosyltransferase, EC 2.4.1.69
   G00038 + GDP-L-fucose => GDP + H+ + type I B glycolipid  (cytosol)
   Genes: FUT1 or FUT2

12. 3-galactosyl-N-acetylglucosaminide 4-alpha-L-fucosyltransferase (GDP-L-fucose), EC 2.4.1.65
   GDP-L-fucose + IV2Fuc-Lc4Cer => GDP + H+ + IV2Fuc,III4Fuc-Lc4Cer  (cytosol)
   Genes: FUT5 or FUT6 or FUT3

13. 4-galactosyl-N-acetylglucosaminide 3-alpha-L-fucosyltransferase (GDP-L-fucose), EC 2.4.1.152, 2.4.1.-
   GDP-L-fucose + sialyl-3-paragloboside => GDP + H+ + IV3NeuAc,III3Fuc-nLc4Cer  (cytosol)
   Genes: FUT9 or FUT7 or FUT4

14. type 1 galactoside alpha-(1,2)-fucosyltransferase (GDP-L-fucose), EC 2.4.1.69
   GDP-L-fucose + nLc5Cer(G00051) => GDP + H+ + type II B antigen  (cytosol)
   Genes: FUT1 or FUT2

15. 4-galactosyl-N-acetylglucosaminide 3-alpha-L-fucosyltransferase (GDP-L-fucose), EC 2.4.1.152, 2.4.1.-
   GDP-L-fucose + IV2Fuc-nLc4Cer => GDP + H+ + III3,IV2Fuc-nLc4Cer  (cytosol)
   Genes: FUT9 or FUT7 or FUT4

16. type 1 galactoside alpha-(1,2)-fucosyltransferase (GDP-L-fucose), EC 2.4.1.69
   GDP-L-fucose + paragloboside => GDP + H+ + IV2Fuc-nLc4Cer  (cytosol)
   Genes: FUT1 or FUT2

17. fucosylgalactoside 3-alpha-galactosyltransferase (IV2Fuc-nLc4Cer), EC 2.4.1.37
   IV2Fuc-nLc4Cer + UDP-galactose => H+ + type II B antigen + UDP  (cytosol)
   Genes: ABO

18. IV2Fuc-nLc4Cer to type II A antigen conversion, EC 2.4.1.40
   IV2Fuc-nLc4Cer + UDP-N-acetyl-D-galactosamine => H+ + type II A antigen + UDP  (cytosol)
   Genes: ABO

19. type II A antigen to G00057 conversion, EC 2.4.1.-
   type II A antigen + UDP-galactose => G00057 + H+ + UDP  (cytosol)

20. type 1 galactoside alpha-(1,2)-fucosyltransferase (G00057), EC 2.4.1.69
   G00057 + GDP-L-fucose => GDP + H+ + type III H glycolipid  (cytosol)
   Genes: FUT1 or FUT2

21. G00058 to G00059 conversion, EC 2.4.1.40
   type III H glycolipid + UDP-N-acetyl-D-galactosamine => H+ + type III A glycolipid + UDP  (cytosol)
   Genes: ABO

22. 4-galactosyl-N-acetylglucosaminide 3-alpha-L-fucosyltransferase (GDP-L-fucose), EC 2.4.1.152, 2.4.1.65, 2.4.1.-
   GDP-L-fucose + paragloboside => GDP + H+ + III3Fuc-nLc4Cer  (cytosol)
   Genes: FUT5 or FUT6 or FUT3 or FUT9 or FUT4

23. 4-galactosyl-N-acetylglucosaminide 3-alpha-L-fucosyltransferase (GDP-L-fucose), EC 2.4.1.152, 2.4.1.65, 2.4.1.-
   GDP-L-fucose + nLc8Cer => G00084 + GDP + H+  (cytosol)
   Genes: FUT5 or FUT6 or FUT3 or FUT9 or FUT4

24. 4-galactosyl-N-acetylglucosaminide 3-alpha-L-fucosyltransferase (G00084), EC 2.4.1.152, 2.4.1.65, 2.4.1.-
   G00084 + GDP-L-fucose => G00085 + GDP + H+  (cytosol)
   Genes: FUT5 or FUT6 or FUT3 or FUT9 or FUT4

25. 4-galactosyl-N-acetylglucosaminide 3-alpha-L-fucosyltransferase (G00085), EC 2.4.1.152, 2.4.1.65, 2.4.1.-
   G00085 + GDP-L-fucose => G00086 + GDP + H+  (cytosol)
   Genes: FUT5 or FUT6 or FUT3 or FUT9 or FUT4

26. 4-galactosyl-N-acetylglucosaminide 3-alpha-L-fucosyltransferase (GDP-L-fucose), EC 2.4.1.152, 2.4.1.65, 2.4.1.-
   GDP-L-fucose + nLc6Cer => GDP + H+ + V3Fuc-nLc6Cer  (cytosol)
   Genes: FUT5 or FUT6 or FUT3 or FUT9 or FUT4

27. 4-galactosyl-N-acetylglucosaminide 3-alpha-L-fucosyltransferase (GDP-L-fucose), EC 2.4.1.152, 2.4.1.65, 2.4.1.-
   GDP-L-fucose + V3Fuc-nLc6Cer => GDP + H+ + V3Fuc,III3Fuc-nLc6Cer  (cytosol)
   Genes: FUT5 or FUT6 or FUT3 or FUT9 or FUT4

28. type 1 galactoside alpha-(1,2)-fucosyltransferase (GDP-L-fucose), EC 2.4.1.69
   GDP-L-fucose + nLc6Cer => GDP + H+ + VI2Fuc-nLc6  (cytosol)
   Genes: FUT1 or FUT2

29. 4-galactosyl-N-acetylglucosaminide 3-alpha-L-fucosyltransferase (GDP-L-fucose), EC 2.4.1.152, 2.4.1.65, 2.4.1.-
   GDP-L-fucose + VI2Fuc-nLc6 => G00081 + GDP + H+  (cytosol)
   Genes: FUT5 or FUT6 or FUT3 or FUT9 or FUT4

30. 4-galactosyl-N-acetylglucosaminide 3-alpha-L-fucosyltransferase (G00081), EC 2.4.1.152, 2.4.1.65, 2.4.1.-
   G00081 + GDP-L-fucose => G00082 + GDP + H+  (cytosol)
   Genes: FUT5 or FUT6 or FUT3 or FUT9 or FUT4

31. fucosylgalactoside 3-alpha-galactosyltransferase (UDP-galactose), EC 2.4.1.37
   UDP-galactose + VI2Fuc-nLc6 => G00083 + H+ + UDP  (cytosol)
   Genes: ABO

32. UDP-N-acetyl-D-galactosamine to G00072 conversion, EC 2.4.1.40
   UDP-N-acetyl-D-galactosamine + VI2Fuc-nLc6 => G00072 + H+ + UDP  (cytosol)
   Genes: ABO

33. G00072 to G00073 conversion, EC 2.4.1.-
   G00072 + UDP-galactose => G00073 + H+ + UDP  (cytosol)

34. type 1 galactoside alpha-(1,2)-fucosyltransferase (G00073), EC 2.4.1.69
   G00073 + GDP-L-fucose => G00074 + GDP + H+  (cytosol)
   Genes: FUT1 or FUT2

35. G00074 to type IIIAb conversion, EC 2.4.1.40
   G00074 + UDP-N-acetyl-D-galactosamine => H+ + type IIIAb + UDP  (cytosol)
   Genes: ABO

36. type 1 galactoside alpha-(1,2)-fucosyltransferase (GDP-L-fucose), EC 2.4.1.69
   GDP-L-fucose + iso-nLc8Cer => GDP + H+ + monofucosyllactoisooctaosylceramide  (cytosol)
   Genes: FUT1 or FUT2

37. type 1 galactoside alpha-(1,2)-fucosyltransferase (GDP-L-fucose), EC 2.4.1.69
   GDP-L-fucose + monofucosyllactoisooctaosylceramide => G00079 + GDP + H+  (cytosol)
   Genes: FUT1 or FUT2

38. 4-galactosyl-N-acetylglucosaminide 3-alpha-L-fucosyltransferase (GDP-L-fucose), EC 2.4.1.152, 2.4.1.65, 2.4.1.-
   GDP-L-fucose + nLc6Cer => GDP + H+ + III3Fuc-nLc6Cer  (cytosol)
   Genes: FUT5 or FUT6 or FUT3 or FUT9 or FUT4

39. N-acetyllactosaminide 3-alpha-galactosyltransferase (lc4Cer), EC 2.4.1.87
   lc4Cer + UDP-galactose => G00038 + H+ + UDP  (cytosol)
   Genes: GBGT1

40. beta-1,4-galactosyltransferase (lc3Cer), EC 2.4.1.-
   lc3Cer + UDP-galactose => H+ + paragloboside + UDP  (cytosol)
   Genes: B4GALT1 or B4GALT2 or B4GALT4 or B4GALT3

41. ST3 beta-galactoside alpha-2,3-sialyltransferase (CMP-N-acetylneuraminate), EC 2.4.3.6
   CMP-N-acetylneuraminate + paragloboside => CMP + H+ + sialyl-3-paragloboside  (cytosol)
   Genes: ST3GAL6

42. ST8 alpha-N-acetyl-neuraminide alpha-2,8-sialyltransferase (CMP-N-acetylneuraminate), EC 2.4.3.8
   CMP-N-acetylneuraminate + sialyl-3-paragloboside => 3,8-LD1 + CMP + H+  (cytosol)
   Genes: ST8SIA1

43. N-acetyllactosaminide 3-alpha-galactosyltransferase (paragloboside), EC 2.4.1.87
   paragloboside + UDP-galactose => H+ + nLc5Cer(G00051) + UDP  (cytosol)
   Genes: GBGT1

44. N-acetyllactosaminide beta-1,3-N-acetylglucosaminyltransferase (paragloboside), EC 2.4.1.149, 2.4.1.-
   paragloboside + UDP-N-acetylglucosamine => H+ + nLc5Cer + UDP  (cytosol)
   Genes: B3GNT2 or B3GNT4 or B3GNT3

45. beta-1,4-galactosyltransferase (nLc5Cer), EC 2.4.1.-
   nLc5Cer + UDP-galactose => H+ + nLc6Cer + UDP  (cytosol)
   Genes: B4GALT1 or B4GALT2 or B4GALT4 or B4GALT3

46. N-acetyllactosaminide beta-1,3-N-acetylglucosaminyltransferase (nLc6Cer), EC 2.4.1.149, 2.4.1.-
   nLc6Cer + UDP-N-acetylglucosamine => H+ + nLc7Cer + UDP  (cytosol)
   Genes: B3GNT2 or B4GAT1 or B3GNT4 or B3GNT3

47. UDP-GlcNAc:betaGal beta-1,3-N-acetylglucosaminyltransferase (nLc7Cer), EC 2.4.1.-
   nLc7Cer + UDP-galactose => H+ + nLc8Cer + UDP  (cytosol)
   Genes: B3GNT3

48. glucosaminyl (N-acetyl) transferase 2 (I blood group) (nLc6Cer), EC 2.4.1.150
   nLc6Cer + UDP-N-acetylglucosamine => G00077 + H+ + UDP  (cytosol)
   Genes: GCNT2

49. G00077 to iso-nLc8Cer conversion, EC 2.4.1.-
   G00077 + UDP-galactose => H+ + iso-nLc8Cer + UDP  (cytosol)

50. ST3 beta-galactoside alpha-2,3-sialyltransferase (CMP-N-acetylneuraminate), EC 2.4.3.6
   CMP-N-acetylneuraminate + nLc6Cer => CMP + H+ + VI3NeuAc-nLc6Cer  (cytosol)
   Genes: ST3GAL6

51. UDP-alpha-D-galactose:sphingosine 1-beta-galactosyltransferase, EC 2.4.1.23
   sphingosine + UDP-galactose <=> H+ + psychosine + UDP  (cytosol)

Genes: B3GNT5, B3GALT2, B3GALT1, B3GALT5, ST3GAL4, ST3GAL3, FUT5, FUT6, FUT3, FUT1, FUT2, GBGT1, ABO, B4GALT1, B4GALT2, B4GALT4, B4GALT3, ST3GAL6, ST8SIA1, FUT9, FUT7, FUT4, B3GNT2, B3GNT4, B3GNT3, B4GAT1, GCNT2

Subsystem: Glycosphingolipid biosynthesis-lacto and neolacto series